A KEGG organism pathway
Organism: Bacillus sp. CRB-7
The steps and any description are KEGG's general ones. This genome's genes are matched to them by orthology.
Only part of this genome's gene assignments is listed here.

[Reactions]
2-Dehydro-3-deoxy-D-arabino-heptonate 7-phosphate => 3-Dehydroquinate. 2-Dehydro-3-deoxy-D-arabino-heptonate 7-phosphate <=> 3-Dehydroquinate + Orthophosphate (R03083, EC 4.2.3.4). Catalysed by 3-dehydroquinate synthase: aroB (K8M08_06230).
Phenylpyruvate <=> L-Phenylalanine. L-Phenylalanine + 2-Oxoglutarate <=> Phenylpyruvate + L-Glutamate (R00694, EC 2.6.1.1, 2.6.1.9). Catalysed by aspartate aminotransferase: aspB (K8M08_06090); histidinol-phosphate aminotransferase: hisC (K8M08_06225), hisC (K8M08_26510).
3-(4-Hydroxyphenyl)pyruvate <=> L-Tyrosine. L-Tyrosine + 2-Oxoglutarate <=> 3-(4-Hydroxyphenyl)pyruvate + L-Glutamate (R00734, EC 2.6.1.1, 2.6.1.9). Catalysed by aspartate aminotransferase: aspB; histidinol-phosphate aminotransferase: hisC.

This pathway is Phenylalanine, tyrosine and tryptophan biosynthesis - Bacillus sp. CRB-7.
KEGG pathway bcrb00400
Class: Metabolism > Amino acid metabolism
